Lactobacillus parabuchneri strain IPLA 11150 (Tjmoutinho/Lactobacillus): Benzoate degradation
Organism: Lentilactobacillus parabuchneri
3 reactions and 4 genes.
The model file names no subsystems; reactions are grouped by the subsystem or pathway that their identifiers have in BiGG, VMH, KEGG or MetaCyc, so a group may be only a fragment of its pathway.

1. (S)-3-Hydroxybutanoyl-CoA:NADP+ oxidoreductase (rxn01452_c), EC 1.1.1.157
   NADP + (S)-3-Hydroxybutyryl-CoA <=> NADPH + H+ + Acetoacetyl-CoA  (cytosol)
   Genes: (152331_._12_._peg_._2179 or 152331_._12_._peg_._2307 or 152331_._12_._peg_._38) or (152331_._12_._peg_._2179 or 152331_._12_._peg_._2307 or 152331_._12_._peg_._38)

2. 4-Carboxymuconolactone carboxy-lyase (rxn02483_c), EC 4.1.1.44
   H+ + 4-Carboxymuconolactone => CO2 + 3-oxoadipate-enol-lactone  (cytosol)
   Genes: 152331_._12_._peg_._1292

3. 4-hydroxybenzoate,NADH:oxygen oxidoreductase (1-hydroxylating, decarboxylating) (rxn00961_c), EC 1.14.13.64
   H2O + NAD + CO2 + Quinol => NADH + O2 + 2 H+ + 4-Hydroxybenzoate  (cytosol)